mevalonate pathway I in Faecalibacterium taiwanense
Subsystem of faecalibacterium_taiwanense (brovolia/bacmodel), a genome-scale metabolic model of Faecalibacterium taiwanense. It holds 23 reactions and 2 genes.

1. Succinyl-CoA:acetyl-CoA C-acyltransferase, EC 2.3.1.16, 2.3.1.9
   CoA + 3-Oxoadipyl-CoA → Acetyl-CoA + Succinyl-CoA  (cytosol)
   Genes: scaffold2_size492260_286
   KEGG R00829; MetaNetX MNXR94967

2. Acetyl-CoA:acetyl-CoA C-acetyltransferase, EC 2.3.1.16, 2.3.1.9
   2 Acetyl-CoA ⇌ CoA + Acetoacetyl-CoA  (cytosol)
   Genes: scaffold2_size492260_286
   KEGG R00238; MetaNetX MNXR95194

3. acetyl-CoA:propanoyl-CoA 2-C-acetyltransferase, EC 2.3.1.16, 2.3.1.9
   Acetyl-CoA + Propionyl-CoA ⇌ CoA + 2-Methylacetoacetyl-CoA  (cytosol)
   Genes: scaffold2_size492260_286
   KEGG R00927; MetaNetX MNXR95195

4. butanoyl-CoA:acetyl-CoA C-butanoyltransferase, EC 2.3.1.16, 2.3.1.9
   Acetyl-CoA + Butyryl-CoA ⇌ CoA + 3-Oxohexanoyl-CoA  (cytosol)
   Genes: scaffold2_size492260_286
   KEGG R01177; MetaNetX MNXR95196

5. Octanoyl-CoA:acetyl-CoA C-acyltransferase, EC 2.3.1.16, 2.3.1.9
   Acetyl-CoA + Octanoyl-CoA ⇌ CoA + 3-Oxodecanoyl-CoA  (cytosol)
   Genes: scaffold2_size492260_286
   KEGG R03778; MetaNetX MNXR95198

6. myristoyl-CoA:acetylCoA C-myristoyltransferase, EC 2.3.1.16, 2.3.1.9
   Acetyl-CoA + Myristoyl-CoA ⇌ CoA + 3-Oxopalmitoyl-CoA  (cytosol)
   Genes: scaffold2_size492260_286
   KEGG R03991; MetaNetX MNXR95203

7. Decanoyl-CoA:acetyl-CoA C-acyltransferase, EC 2.3.1.16, 2.3.1.9
   Acetyl-CoA + Decanoyl-CoA ⇌ CoA + 3-Oxododecanoyl-CoA  (cytosol)
   Genes: scaffold2_size492260_286
   KEGG R04742; MetaNetX MNXR95200

8. Hexanoyl-CoA:acetyl-CoA C-acyltransferase, EC 2.3.1.16, 2.3.1.9
   Acetyl-CoA + Hexanoyl-CoA ⇌ CoA + 3-Oxooctanoyl-CoA  (cytosol)
   Genes: scaffold2_size492260_286
   KEGG R04747; MetaNetX MNXR109092

9. rxn03796, EC 2.3.1.16, 2.3.1.9
   CoA + Benzoyl acetyl-CoA ⇌ H+ + Acetyl-CoA + Benzoyl-CoA  (cytosol)
   Genes: scaffold2_size492260_286
   KEGG R05506; MetaNetX MNXR109642

10. Acyl-CoA:acetyl-CoA C-acyltransferase, EC 2.3.1.16, 2.3.1.9
   Acetyl-CoA + Acyl-CoA ⇌ CoA + 3-Oxoacyl-CoA  (cytosol)
   Genes: scaffold2_size492260_286
   KEGG R00391; MetaNetX MNXR100928

11. Lauroyl-CoA:acetyl-CoA C-acyltransferase, EC 2.3.1.16, 2.3.1.9
   Acetyl-CoA + Lauroyl-CoA ⇌ CoA + 3-Oxotetradecanoyl-CoA  (cytosol)
   Genes: scaffold2_size492260_286
   KEGG R03858; MetaNetX MNXR95201

12. rxn07681, EC 2.3.1.16, 2.3.1.9
   Acetyl-CoA + OPC6-CoA ⇌ CoA + 3-Oxo-OPC8-CoA  (cytosol)
   Genes: scaffold2_size492260_286
   KEGG R07891; MetaNetX MNXR111474

13. rxn07685, EC 2.3.1.16, 2.3.1.9
   Acetyl-CoA + OPC4-CoA ⇌ CoA + 3-Oxo-OPC6-CoA  (cytosol)
   Genes: scaffold2_size492260_286
   KEGG R07895; MetaNetX MNXR111478

14. rxn07689, EC 2.3.1.16, 2.3.1.9
   Acetyl-CoA + (+)-7-Isojasmonic acid CoA ⇌ CoA + 3-Oxo-OPC4-CoA  (cytosol)
   Genes: scaffold2_size492260_286
   KEGG R07899; MetaNetX MNXR111482

15. rxn07727, EC 2.3.1.16, 2.3.1.9
   Acetyl-CoA + (4Z,7Z,10Z,13Z,16Z,19Z)-Docosahexaenoyl-CoA ⇌ CoA + (6Z,9Z,12Z,15Z,18Z,21Z)-3-Oxotetracosahexa-6,9,12,15,18,21-enoyl-CoA  (cytosol)
   Genes: scaffold2_size492260_286
   KEGG R07937; MetaNetX MNXR111520

16. rxn07743, EC 2.3.1.16, 2.3.1.9
   Acetyl-CoA + (4Z,7Z,10Z,13Z,16Z)-Docosapentaenoyl-CoA ⇌ CoA + (6Z,9Z,12Z,15Z,18Z)-3-Oxotetracosapenta-6,9,12,15,18-enoyl-CoA  (cytosol)
   Genes: scaffold2_size492260_286
   KEGG R07953; MetaNetX MNXR111536

17. 7-methyl-3-oxo-6-octenoyl-CoA:acetyl-CoA C-acyltransferase, EC 2.3.1.16, 2.3.1.9
   CoA + 7-Methyl-3-oxo-6-octenoyl-CoA ⇌ Acetyl-CoA + 5-Methylhex-4-enoyl-CoA  (cytosol)
   Genes: scaffold2_size492260_286
   KEGG R08091; MetaNetX MNXR111670

18. 3-methylcrotonyl-CoA:acetyl-CoA C-acyltransferase, EC 2.3.1.16, 2.3.1.9
   CoA + 5-Methyl-3-oxo-4-hexenoyl-CoA ⇌ H+ + Acetyl-CoA + Dimethylacryloyl-CoA  (cytosol)
   Genes: scaffold2_size492260_286
   KEGG R08095; MetaNetX MNXR111674

19. Isopentenyl-diphosphate delta3-delta2-isomerase, EC 5.3.3.2
   Isopentenyldiphosphate ⇌ DMAPP  (cytosol)
   KEGG R01123; MetaNetX MNXR100796

20. ATP:(R)-mevalonate 5-phosphotransferase, EC 2.7.1.36
   ATP + Mevalonic acid → H+ + ADP + 5-phosphomevalonate  (cytosol)
   Genes: scaffold1_size448814_290
   KEGG R02245; MetaNetX MNXR101495

21. acetyl-CoA C-acyltransferase, putative / 3-ketoacyl-CoA thiolase, putative, EC 2.3.1.16, 2.3.1.9
   CoA + 3alpha,7alpha-Dihydroxy-5beta-24-oxocholestanoyl-CoA → Propionyl-CoA + Chenodeoxyglycocholoyl-CoA  (cytosol)
   Genes: scaffold2_size492260_286

22. 3-ketoacyl-CoA thiolase, EC 2.3.1.16, 2.3.1.9
   CoA + 3-Oxostearoyl-CoA → H+ + Acetyl-CoA + Palmitoyl-CoA  (cytosol)
   Genes: scaffold2_size492260_286

23. Isopentenyl phosphate isomerase, EC 5.3.3.2
   Isopentenyl phosphate ⇌ DMAP  (cytosol)